Coenzyme B12 biosynthesis in Methylobacillus flagellatus KT
Subsystem of Methylobacillus_flagellatus_KT_SEED_model (yw595/SEED), a genome-scale metabolic model of Methylobacillus flagellatus KT. It holds 10 reactions and 8 genes.

1. ATP:cobinamide Cobeta-adenosyltransferase (rxn05029), EC 2.5.1.17
   ATP + Cobinamide ⇌ Triphosphate + Adenosyl cobinamide  (cytosol)
   Genes: (peg.124) or (peg.626)

2. cob(I)alamin adenosyltransferase (rxn08194), EC 2.5.1.17
   ATP + Cbl ⇌ Calomide + Triphosphate  (cytosol)
   Genes: (peg.124) or (peg.626)

3. Adenosyl cobinamide kinase (rxn03536), EC 2.7.1.156
   ATP + Adenosyl cobinamide ⇌ ADP + H+ + Adenosyl cobinamide phosphate  (cytosol)
   Genes: peg.117

4. adenosylcobyric acid:(R)-1-aminopropan-2-yl phosphate ligase (rxn04384), EC 6.3.1.10
   ATP + (R)-1-Aminopropan-2-yl phosphate + Adenosylcobyric acid ⇌ ADP + Phosphate + 2 H+ + Adenosyl cobinamide phosphate  (cytosol)
   Genes: peg.106

5. rxn04413, EC 2.7.1.156
   GTP + Adenosyl cobinamide ⇌ GDP + H+ + Adenosyl cobinamide phosphate  (cytosol)
   Genes: peg.117

6. adenosylcobyric acid:(R)-1-aminopropan-2-ol ligase (ADP-forming) (rxn05054), EC 6.3.1.10
   ATP + 1-Aminopropan-2-ol + Adenosylcobyric acid ⇌ ADP + Phosphate + H+ + Adenosyl cobinamide  (cytosol)
   Genes: peg.106

7. Hydrogenobyrinate  <=> Hydrogenobyrinate a,c diamide (rxn11544)
   H2O + 2 ATP + 2 L-Glutamine + Hydrogenobyrinate ⇌ 2 ADP + PPi + 2 L-Glutamate + Hydrogenobyrinate diamide  (cytosol)
   Genes: peg.123

8. rxn06979, EC 6.3.1.-
   2 H2O + 2 ATP + 2 L-Glutamine + Cobyrinate ⇌ 2 ADP + 2 Phosphate + 2 L-Glutamate + 2 H+ + Cob(II)yrinate diamide  (cytosol)
   Genes: peg.123

9. cob(II)yrinic acid-a,c-diamide:FMN oxidoreductase (rxn11650), EC 1.16.8.1
   FMNH2 + 2 Cob(II)yrinate diamide ⇌ FMN + 2 H+ + 2 Cob(I)yrinate diamide  (cytosol)
   Genes: peg.119

10. S-Adenosyl-L-methionine:uroporphyrin-III C-methyltransferase (rxn02774), EC 1.3.1.76
   NAD + Precorrin 2 ⇌ NADH + H+ + Sirohydrochlorin  (cytosol)
   Genes: (peg.321) or (peg.654)

Genes: peg.124, peg.626, peg.117, peg.106, peg.123, peg.119, peg.321, peg.654